KBase model GCF_000816145.1: Ubiquinone and other terpenoid-quinone biosynthesis
Organism: Pseudothermotoga hypogea DSM 11164 = NBRC 106472
12 reactions and 3 genes.
The model file names no subsystems; reactions are grouped by the subsystem or pathway that their identifiers have in BiGG, VMH, KEGG or MetaCyc, so a group may be only a fragment of its pathway.

reaction | equation | compartment | EC | gene rule | PMID
L-Tyrosine:2-oxoglutarate aminotransferase | 2-Oxoglutarate + L-Tyrosine <-> L-Glutamate + p-hydroxyphenylpyruvate | cytosol | 2.6.1.1, 2.6.1.5, 2.6.1.57 | (AJ81_RS06725 and AJ81_RS00310) or AJ81_RS01215 | -
all-trans-octaprenyl-diphosphate:4-hydroxybenzoate 3-octaprenyltransferase | 4-Hydroxybenzoate + Farnesylfarnesylgeraniol -> PPi + H+ + 3-Octaprenyl-4-hydroxybenzoate | cytosol | 2.5.1.-, 2.5.1.39 | - | -
3-octaprenyl-4-hydroxybenzoate carboxy-lyase | H+ + 3-Octaprenyl-4-hydroxybenzoate -> CO2 + 2-Octaprenylphenol | cytosol | 4.1.1.- | - | -
rxn03397_c0 | S-Adenosyl-L-methionine + 2-Octaprenyl-6-methoxy-1,4-benzoquinone -> S-Adenosyl-homocysteine + H+ + 2-Octaprenyl-3-methyl-6-methoxy-1,4-benzoquinone | cytosol | 2.1.1.201 | - | -
2-Octaprenyl-3-methyl-6-methoxy-1,4-benzoquinone ,NADPH2:oxygen oxidoreductase | NADPH + O2 + H+ + 2-Octaprenyl-3-methyl-6-methoxy-1,4-benzoquinone -> H2O + NADP + 2-Octaprenyl-3-methyl-5-hydroxy-6-methoxy-1,4-benzoquinone | cytosol | 1.14.13.- | - | -
3-demethylubiquinone-9 3-o-methyltransferase | S-Adenosyl-L-methionine + 2-Octaprenyl-3-methyl-5-hydroxy-6-methoxy-1,4-benzoquinone -> S-Adenosyl-homocysteine + H+ + Ubiquinone-8 | cytosol | 2.1.1.64 | - | -
4-Hydroxyphenylpyruvate:oxygen oxidoreductase (hydroxylating,decarboxylating) | CO2 + Homogentisate -> O2 + p-hydroxyphenylpyruvate | cytosol | 1.13.11.27 | - | -
(1R,6R)-6-hydroxy-2-succinylcyclohexa-2,4-diene-1-carboxylate hydrolyase (2-succinylbenzoate-forming) | SHCHC -> H2O + Succinylbenzoate | cytosol | 4.2.1.113 | - | -
O-Succinylbenzoate:CoA ligase (AMP-forming) | ATP + CoA + Succinylbenzoate -> PPi + AMP + H+ + Succinylbenzoyl-CoA | cytosol | 6.2.1.26 | - | -
O-Succinylbenzoyl-CoA 1,4-dihydroxy-2-naphthoate-lyase | Succinylbenzoyl-CoA -> CoA + 1-4-Dihydroxy-2-naphthoate | cytosol | 4.1.3.36 | - | -
chorismate pyruvate-lyase (4-hydroxybenzoate-forming) | Pyruvate + 4-Hydroxybenzoate -> Chorismate | cytosol | 4.1.3.40 | - | -
S-adenosyl-L-methionine:3-(all-trans-octaprenyl)benzene-1,2-diol 2-O-methyltransferase | S-Adenosyl-L-methionine + 2-Octaprenyl-6-hydroxyphenol -> S-Adenosyl-homocysteine + H+ + 2-Octaprenyl-6-methoxyphenol | cytosol | 2.1.1.222 | - | -

Genes: AJ81_RS06725, AJ81_RS00310, AJ81_RS01215